AGORA2 Clostridium clostridioforme 90A1: Inositol phosphate metabolism
Organism: Clostridium clostridioforme 90A1
10 reactions and 7 genes.

reaction | equation | compartment | EC | gene rule | PMID
DKDID2: D-2,3-Dikety 4-deoxy-epi-inisitol dehydratase | D-2,3-Diketo 4-deoxy-epi-inositol + Water -> 5-Deoxy glucuronic acid + proton | cytosol | 3.7.1.22 | HMPREF1087_RS05125 | -
5DGCLURI: 5-deoxy-glucuronate isomerase (EC 5.3.1.-) | 5-Deoxy glucuronic acid <-> 2-deoxy-5-keto-D-gluconic acid | cytosol | 5.3.1.30 | HMPREF1087_RS21300 or WP_002584190.1 | -
D5KGK: 2-Deoxy-5-Keto-D-gluconate kinase | ATP + 2-deoxy-5-keto-D-gluconic acid -> ADP + 6-phosphonato-5-dehydro-2-deoxy-D-gluconate(3-) + proton | cytosol | 2.7.1.92 | HMPREF1087_RS21300 and unknown gene | -
HMR_6566: ATP:1D-Myo-Inositol-1, 3, 4-Trisphosphate 5-Phosphotransferase | ATP + 1D-myo-inositol 1,3,4-trisphosphate(6-) -> ADP + proton + 1D-myo-inositol 1,3,4,5-tetrakisphosphate(8-) | cytosol | 2.7.1.159 | HMPREF1087_RS21390 | -
MI134PK: Inositol-1, 3, 4-Trisphosphate 6-Kinase | ATP + 1D-myo-inositol 1,3,4-trisphosphate(6-) -> ADP + proton + myo-inositol 1,3,4,6-tetrakisphosphate(8-) | cytosol | 2.7.1.134 | HMPREF1087_RS21390 | -
MI1PP: Myo-Inositol 1-Phosphatase | Water + 1D-myo-inositol 1-phosphate(2-) -> myo-inositol + hydrogenphosphate | cytosol | 3.1.3.25 | HMPREF1087_RS03655 | -
INS2D: inositol 2 dehydrogenase | myo-inositol + Nicotinamide adenine dinucleotide -> 2-Inosose + proton + Nicotinamide adenine dinucleotide - reduced | cytosol | 1.1.1.18 | HMPREF1087_RS13765 | -
MI3PP: Myo-Inositol 3-Phosphatase | Water + 1D-myo-inositol 3-phosphate(2-) -> myo-inositol + hydrogenphosphate | cytosol | 3.1.3.25 | HMPREF1087_RS03655 | -
MI4PP: Myo-Inositol 4-Phosphatase | Water + 1D-myo-inositol 4-phosphate(2-) -> myo-inositol + hydrogenphosphate | cytosol | 3.1.3.25 | HMPREF1087_RS03655 | -
PMIPPT: ATP:1-phosphatidyl-1D-myo-inositol-4-phosphate 5-phosphotransferase | ATP + 1-phosphatidyl-1D-myo-inositol 4-phosphate(3-) <-> ADP + proton + phosphatidylinositol 4,5-bisphosphate | cytosol | - | WP_002585898.1 | -

Genes: HMPREF1087_RS21300, WP_002584190.1, HMPREF1087_RS05125, HMPREF1087_RS21390, HMPREF1087_RS13765, HMPREF1087_RS03655, WP_002585898.1